One subsystem of Achromobacter xylosoxidans GCA_023703405.1 (cristalzucsd/Achromobacter_xylosoxidans), a genome-scale metabolic model of Achromobacter xylosoxidans: 14 reactions and 12 genes.
The model file names no subsystems; reactions are grouped by the subsystem or pathway that their identifiers have in BiGG, VMH, KEGG or MetaCyc, so a group may be only a fragment of its pathway.

reaction | equation | compartment | EC | gene rule | PMID
Murein polymerizing transglycosylase | 2 Undecaprenyl-diphospho-N-acetylmuramoyl-(N-acetylglucosamine)-L-ala-D-glu-meso-2,6-diaminopimeloyl-D-ala-D-ala [cytoplasm] -> 2 H+ [cytoplasm] + Two linked disacharide pentapeptide murein units (uncrosslinked, middle of chain) [periplasm] + 2 Undecaprenyl diphosphate [cytoplasm] | several | - | (G_MCM2571331__46__1 [MCM2571331.1] and G_MCM2575583__46__1 [MCM2575583.1]) or (G_MCM2574875__46__1 [MCM2574875.1] and G_MCM2571331__46__1 [MCM2571331.1]) or (G_MCM2572505__46__1 [MCM2572505.1] and G_MCM2571331__46__1 [MCM2571331.1]) or (G_MCM2570085__46__1 [MCM2570085.1] and G_MCM2571331__46__1 [MCM2571331.1]) | -
Murein polymerizing transglycosylase 2 (three linked units) | Two linked disacharide pentapeptide murein units (uncrosslinked, middle of chain) [periplasm] + Undecaprenyl-diphospho-N-acetylmuramoyl-(N-acetylglucosamine)-L-ala-D-glu-meso-2,6-diaminopimeloyl-D-ala-D-ala [cytoplasm] -> H+ [cytoplasm] + Undecaprenyl diphosphate [cytoplasm] + Three linked disacharide pentapeptide murein units (uncrosslinked, middle of chain) [periplasm] | several | - | (G_MCM2571331__46__1 [MCM2571331.1] and G_MCM2575583__46__1 [MCM2575583.1]) or (G_MCM2574875__46__1 [MCM2574875.1] and G_MCM2571331__46__1 [MCM2571331.1]) or (G_MCM2572505__46__1 [MCM2572505.1] and G_MCM2571331__46__1 [MCM2571331.1]) or (G_MCM2570085__46__1 [MCM2570085.1] and G_MCM2571331__46__1 [MCM2571331.1]) | -
Murein crosslinking transpeptidase 1A:(A2pm->D-ala) (periplasm) | Three linked disacharide pentapeptide murein units (uncrosslinked, middle of chain) -> Three disacharide linked murein units (pentapeptide crosslinked tetrapeptide (A2pm->D-ala) tetrapeptide corsslinked tetrapeptide (A2pm->D-ala)) (middle of chain) + 2 D-Alanine | periplasm | - | (G_MCM2575420__46__1 [MCM2575420.1] and G_MCM2571335__46__1 [MCM2571335.1] and G_MCM2574875__46__1 [MCM2574875.1]) or (G_MCM2575420__46__1 [MCM2575420.1] and G_MCM2571335__46__1 [MCM2571335.1] and G_MCM2570085__46__1 [MCM2570085.1]) | -
Murein D,D-carboxypeptidase (murein5px4px4p) (periplasm) | H2O + Three disacharide linked murein units (pentapeptide crosslinked tetrapeptide (A2pm->D-ala) tetrapeptide corsslinked tetrapeptide (A2pm->D-ala)) (middle of chain) -> D-Alanine + Three disacharide linked murein units (tetrapeptide crosslinked tetrapeptide (A2pm->D-ala) & tetrapeptide corsslinked tetrapeptide (A2pm->D-ala)) (middle of chain) | periplasm | 3.4.16.4 | G_MCM2573797__46__1 [MCM2573797.1] or G_MCM2571834__46__1 [MCM2571834.1] or G_MCM2571834__46__1 [MCM2571834.1] or G_MCM2575420__46__1 [MCM2575420.1] or G_MCM2570172__46__1 [MCM2570172.1] | -
Murein D,D-carboxypeptidase (murein5p5p) (periplasm) | Two linked disacharide pentapeptide murein units (uncrosslinked, middle of chain) + H2O -> Two linked disacharide pentapeptide and tetrapeptide murein units (uncrosslinked, middle of chain) + D-Alanine | periplasm | 3.4.16.4 | G_MCM2573797__46__1 [MCM2573797.1] or G_MCM2571834__46__1 [MCM2571834.1] or G_MCM2571834__46__1 [MCM2571834.1] or G_MCM2575420__46__1 [MCM2575420.1] or G_MCM2570172__46__1 [MCM2570172.1] | -
Murein D,D-carboxypeptidase (murein5p4p) (periplasm) | H2O + Two linked disacharide pentapeptide and tetrapeptide murein units (uncrosslinked, middle of chain) -> Two linked disacharide tetrapeptide murein units (uncrosslinked, middle of chain) + D-Alanine | periplasm | 3.4.16.4 | G_MCM2573797__46__1 [MCM2573797.1] or G_MCM2571834__46__1 [MCM2571834.1] or G_MCM2571834__46__1 [MCM2571834.1] or G_MCM2575420__46__1 [MCM2575420.1] or G_MCM2570172__46__1 [MCM2570172.1] | -
Murein L,D-carboxypeptidase (murein4p4p) (periplasm) | H2O + Two linked disacharide tetrapeptide murein units (uncrosslinked, middle of chain) -> D-Alanine + Two linked disacharide tetrapeptide and tripeptide murein units (uncrosslinked, middle of chain) | periplasm | 3.4.17.13 | G_MCM2572277__46__1 [MCM2572277.1] or G_MCM2571716__46__1 [MCM2571716.1] | -
Murein L,D-carboxypeptidase (murein4p3p) (periplasm) | H2O + Two linked disacharide tetrapeptide and tripeptide murein units (uncrosslinked, middle of chain) -> Two linked disacharide tripeptide murein units (uncrosslinked, middle of chain) + D-Alanine | periplasm | 3.4.17.13 | G_MCM2572277__46__1 [MCM2572277.1] or G_MCM2571716__46__1 [MCM2571716.1] | -
Murein L,D-carboxypeptidase (murein5p5p) (periplasm) | Two linked disacharide pentapeptide murein units (uncrosslinked, middle of chain) + H2O -> D-Alanyl-D-alanine + Two linked disacharide pentapeptide and tripeptide murein units (uncrosslinked, middle of chain) | periplasm | 3.4.17.13 | G_MCM2572277__46__1 [MCM2572277.1] or G_MCM2571716__46__1 [MCM2571716.1] | -
Murein D,D-carboxypeptidase (murein5p3p) (periplasm) | H2O + Two linked disacharide pentapeptide and tripeptide murein units (uncrosslinked, middle of chain) -> D-Alanine + Two linked disacharide tetrapeptide and tripeptide murein units (uncrosslinked, middle of chain) | periplasm | 3.4.16.4 | G_MCM2573797__46__1 [MCM2573797.1] or G_MCM2571834__46__1 [MCM2571834.1] or G_MCM2571834__46__1 [MCM2571834.1] or G_MCM2575420__46__1 [MCM2575420.1] or G_MCM2570172__46__1 [MCM2570172.1] | -
Murein crosslinking transpeptidase 1A:(A2pm->D-ala) (periplasm) | Two linked disacharide pentapeptide murein units (uncrosslinked, middle of chain) -> Two disacharide linked murein units, pentapeptide crosslinked tetrapeptide (A2pm->D-ala) (middle of chain) + D-Alanine | periplasm | - | (G_MCM2575420__46__1 [MCM2575420.1] and G_MCM2571335__46__1 [MCM2571335.1] and G_MCM2574875__46__1 [MCM2574875.1]) or (G_MCM2575420__46__1 [MCM2575420.1] and G_MCM2571335__46__1 [MCM2571335.1] and G_MCM2570085__46__1 [MCM2570085.1]) | -
Murein D,D-carboxypeptidase (murein5px4p) (periplasm) | H2O + Two disacharide linked murein units, pentapeptide crosslinked tetrapeptide (A2pm->D-ala) (middle of chain) -> Two disacharide linked murein units, tetrapeptide corsslinked tetrapeptide (A2pm->D-ala) (middle of chain) + D-Alanine | periplasm | 3.4.16.4 | G_MCM2573797__46__1 [MCM2573797.1] or G_MCM2570172__46__1 [MCM2570172.1] or G_MCM2571834__46__1 [MCM2571834.1] or G_MCM2573797__46__1 [MCM2573797.1] or G_MCM2570172__46__1 [MCM2570172.1] or G_MCM2573797__46__1 [MCM2573797.1] or G_MCM2570172__46__1 [MCM2570172.1] | -
Murein L,D-carboxypeptidase (murein5px4p) (periplasm) | H2O + Two disacharide linked murein units, pentapeptide crosslinked tetrapeptide (A2pm->D-ala) (middle of chain) -> Two disacharide linked murein units, tripeptide crosslinked tetrapeptide (A2pm->D-ala) (middle of chain) + D-Alanyl-D-alanine | periplasm | 3.4.17.13 | G_MCM2572277__46__1 [MCM2572277.1] or G_MCM2571716__46__1 [MCM2571716.1] | -
Murein L,D-carboxypeptidase (murein5px3p) (periplasm) | H2O + Two disacharide linked murein units, pentapeptide corsslinked tripeptide (A2pm->A2pm) (middle of chain) -> D-Alanyl-D-alanine + Two disacharide linked murein units, tripeptide crosslinked tripeptide (A2pm->A2pm) (middle of chain) | periplasm | 3.4.17.13 | G_MCM2572277__46__1 [MCM2572277.1] or G_MCM2571716__46__1 [MCM2571716.1] | -

Genes: G_MCM2573797__46__1, G_MCM2570172__46__1, G_MCM2571834__46__1, G_MCM2571331__46__1, G_MCM2575583__46__1, G_MCM2574875__46__1, G_MCM2572505__46__1, G_MCM2570085__46__1, G_MCM2575420__46__1, G_MCM2572277__46__1, G_MCM2571716__46__1, G_MCM2571335__46__1

Subsystem: Murein Biosynthesis